Tyrosine metabolism in Gardnerella pickettii JCP7719
Subsystem of 1261061.4 (emmamglass/bacterialvaginosis_interactions), a genome-scale metabolic model of Gardnerella pickettii JCP7719. It holds 4 reactions and 4 genes.
The model file names no subsystems; reactions are grouped by the subsystem or pathway that their identifiers have in BiGG, VMH, KEGG or MetaCyc, so a group may be only a fragment of its pathway.
Identifiers like nop:Nos7524_1812 are KEGG genes, often of other species, which seem to stand in for this genome's matching genes.

1. 3-(4-Hydroxyphenyl)pyruvate keto-enol-isomerase (rxn02397_c), EC 5.3.2.1
   p-hydroxyphenylpyruvate → 4-Hydroxy-enol-phenylpyruvate  (cytosol)
   Genes: nop:Nos7524_1812

2. 3,4-Dihydroxyphenylglycolaldehyde Reductase (rxn38318_c), EC 1.1.1.1
   3,4-Dihydroxymandelaldehyde + NADH + H+ ⇌ 3,4-Dihydroxyphenylethyleneglycol + NAD  (cytosol)
   Genes: gvg:HMPREF0421_20841 or gvh:HMPREF9231_0240

3. 5-Oxopent-3-ene-1,2,5-tricarboxylate carboxy-lyase (rxn03041_c), EC 4.1.1.68
   5-Carboxy-2-oxohept-3-enedioate + H+ → 2-Hydroxyhepta-2,4-dienedioate + CO2  (cytosol)
   Genes: aad:TC41_0457

4. rxn02885 (rxn02885_c), EC 5.3.2.M1, 5.3.3.-
   2-Oxohept-3-enedioate ⇌ 2-Hydroxyhepta-2,4-dienedioate  (cytosol)
   Genes: aad:TC41_0457